One subsystem of AGORA2 Salmonella enterica subsp enterica serovar Gallinarum str 9, a genome-scale metabolic model of Salmonella enterica subsp enterica serovar Gallinarum str 9, version 2.01: 10 reactions and 6 genes.

1. acetyl-CoA C-acyltransferase (butanoyl-CoA) (r), EC 2.3.1.16
   Acetyl-CoA + Butanoyl-CoA ⇌ 3-Oxohexanoyl-CoA + CoA  (cytosol)
   Genes: SG9_RS23315 or (SG9_RS23315 or SG9_RS20675)

2. acetyl-CoA C-acyltransferase (hexanoyl-CoA) (r), EC 2.3.1.16
   Acetyl-CoA + Hexanoyl-CoA (n-C6:0CoA) ⇌ 3-Oxooctanoyl-CoA + CoA  (cytosol)
   Genes: SG9_RS23315

3. acetyl-CoA C-acyltransferase (octanoyl-CoA) (r), EC 2.3.1.16
   Acetyl-CoA + Octanoyl-CoA (n-C8:0CoA) ⇌ 3-Oxodecanoyl-CoA + CoA  (cytosol)
   Genes: SG9_RS23315

4. acetyl-CoA C-acyltransferase (decanoyl-CoA) (r), EC 2.3.1.16
   Acetyl-CoA + Decanoyl-CoA (n-C10:0CoA) ⇌ 3-Oxododecanoyl-CoA + CoA  (cytosol)
   Genes: SG9_RS23315

5. acetyl-CoA C-acyltransferase (dodecanoyl-CoA) (r), EC 2.3.1.16
   Acetyl-CoA + Dodecanoyl-CoA (n-C12:0CoA) ⇌ 3-Oxotetradecanoyl-CoA + CoA  (cytosol)
   Genes: SG9_RS23315

6. acetyl-CoA C-acyltransferase (tetradecanoyl-CoA) (r), EC 2.3.1.16
   Acetyl-CoA + Tetradecanoyl-CoA (n-C14:0CoA) ⇌ 3-oxopalmitoyl-CoA(4-) + CoA  (cytosol)
   Genes: SG9_RS23315

7. Acetyl Coenzyme A Acp Transacylase, EC 2.3.1.38
   acyl carrier protein + Acetyl-CoA ⇌ Acetyl-ACP + CoA  (cytosol)
   Genes: SG9_RS16125 and SG9_RS16145

8. Butyrobetainyl-CoA conversion to crotonobetainyl-CoA
   gamma-butyrobetainyl-CoA + NAD+ ⇌ crotonobetainyl-CoA + H+ + NADH  (cytosol)

9. crotonobetainyl-CoA: carnitine CoA transferase, EC 2.8.3.21
   L-Carnitine + crotonobetainyl-CoA ⇌ L-Carnitinyl-CoA + crotonobetaine  (cytosol)
   Genes: SG9_RS07800

10. Malonyl Coenzyme A-Acp Transacylase, EC 2.3.1.85
   acyl carrier protein + Malonyl-CoA ⇌ CoA + Malonyl-[acyl-carrier protein]  (cytosol)
   Genes: SG9_RS16140

Subsystem: Fatty acid oxidation